One subsystem of ecModel (SysBioChalmers/EnzymeConstrained_humanModels), a genome-scale metabolic model of Homo sapiens: 1014 reactions and 56 genes (part 4 of 7).

reaction | equation | compartment | EC | gene rule | PMID
Production of 3-Hydroxyoctadecanoylcarnitine (reversible) (No2) | 0.0057438 prot_Q8TCG5 [extracellular] + pmet_C18OHc_REV [cytosol] -> L-carnitine [cytosol] + (S)-3-Hydroxyoctadecanoyl Coenzyme A [cytosol] | several | - | CPT1C | -
Production of 3-Hydroxyoctadecanoylcarnitine (reversible) (No3) | 0.0057438 prot_Q92523 [extracellular] + pmet_C18OHc_REV [cytosol] -> L-carnitine [cytosol] + (S)-3-Hydroxyoctadecanoyl Coenzyme A [cytosol] | several | - | CPT1B | -
Production of 3-Hydroxyoctadecanoylcarnitine (No2) | 0.0057438 prot_Q8TCG5 [extracellular] + pmet_C18OHc [cytosol] -> CoA [cytosol] + 3-Hydroxyoctadecanoyl Carnitine [cytosol] | several | - | CPT1C | -
Production of 3-Hydroxyoctadecanoylcarnitine (No3) | 0.0057438 prot_Q92523 [extracellular] + pmet_C18OHc [cytosol] -> CoA [cytosol] + 3-Hydroxyoctadecanoyl Carnitine [cytosol] | several | - | CPT1B | -
Production of 3-Hydroxyoctadecadienoylcarnitine (reversible) (No2) | 0.0057438 prot_Q8TCG5 [extracellular] + pmet_C182OHc_REV [cytosol] -> L-carnitine [cytosol] + 3-Hydroxyoctadecadienoyl Coenzyme A [cytosol] | several | - | CPT1C | -
Production of 3-Hydroxyoctadecadienoylcarnitine (reversible) (No3) | 0.0057438 prot_Q92523 [extracellular] + pmet_C182OHc_REV [cytosol] -> L-carnitine [cytosol] + 3-Hydroxyoctadecadienoyl Coenzyme A [cytosol] | several | - | CPT1B | -
Production of 3-Hydroxyoctadecadienoylcarnitine (No2) | 0.0057438 prot_Q8TCG5 [extracellular] + pmet_C182OHc [cytosol] -> CoA [cytosol] + 3-Hydroxyoctadecadienoylcarnitine [cytosol] | several | - | CPT1C | -
Production of 3-Hydroxyoctadecadienoylcarnitine (No3) | 0.0057438 prot_Q92523 [extracellular] + pmet_C182OHc [cytosol] -> CoA [cytosol] + 3-Hydroxyoctadecadienoylcarnitine [cytosol] | several | - | CPT1B | -
Production of 3-Hydroxyhexadecanoylcarnitinec (reversible) (No2) | 0.0057438 prot_Q8TCG5 [extracellular] + pmet_C16OHc_REV [cytosol] -> L-carnitine [cytosol] + 3-Hydroxyhexadecanoyl Coenzyme A [cytosol] | several | - | CPT1C | -
Production of 3-Hydroxyhexadecanoylcarnitinec (reversible) (No3) | 0.0057438 prot_Q92523 [extracellular] + pmet_C16OHc_REV [cytosol] -> L-carnitine [cytosol] + 3-Hydroxyhexadecanoyl Coenzyme A [cytosol] | several | - | CPT1B | -
Production of 3-Hydroxyhexadecanoylcarnitinec (No2) | 0.0057438 prot_Q8TCG5 [extracellular] + pmet_C16OHc [cytosol] -> CoA [cytosol] + 3-Hydroxyhexadecanoylcarnitine [cytosol] | several | - | CPT1C | -
Production of 3-Hydroxyhexadecanoylcarnitinec (No3) | 0.0057438 prot_Q92523 [extracellular] + pmet_C16OHc [cytosol] -> CoA [cytosol] + 3-Hydroxyhexadecanoylcarnitine [cytosol] | several | - | CPT1B | -
Production of Suberylcarnitine (reversible) (No2) | 0.0057438 prot_Q8TCG5 [extracellular] + pmet_C8DCc_REV [cytosol] -> L-carnitine [cytosol] + Suberyl Coenzyme A [cytosol] | several | - | CPT1C | -
Production of Suberylcarnitine (reversible) (No3) | 0.0057438 prot_Q92523 [extracellular] + pmet_C8DCc_REV [cytosol] -> L-carnitine [cytosol] + Suberyl Coenzyme A [cytosol] | several | - | CPT1B | -
Thioesterification of Sebacoylcoa for Release into Cytosol (No1) | H2O [peroxisome] + Sebacoyl Coenzyme A [peroxisome] + 1.5964e-07 prot_O14734 [extracellular] -> CoA [peroxisome] + H+ [peroxisome] + Sebacicacid [peroxisome] | several | - | ACOT8 | -
Formation of 3-Hydroxy-Sebacoyl Coa (arm) | H2O + O2 + Sebacoyl Coenzyme A -> pmet_3OHSEBCOAx | peroxisome | - | (EHHADH and ACOX1) or (ECH1 and ACOX1) | -
Formation of 3-Hydroxy-Sebacoyl Coa (No1) | 1.5288e-07 prot_Q08426 [extracellular] + 1.5288e-07 prot_Q15067 [extracellular] + pmet_3OHSEBCOAx [peroxisome] -> H2O2 [peroxisome] + 3-Hydroxy-Sebacoyl Coenzyme A [peroxisome] | several | - | EHHADH and ACOX1 | -
Formation of 3-Hydroxy-Sebacoyl Coa (No2) | 12.8601 prot_Q15067 [extracellular] + 12.8601 prot_Q13011 [extracellular] + pmet_3OHSEBCOAx [peroxisome] -> H2O2 [peroxisome] + 3-Hydroxy-Sebacoyl Coenzyme A [peroxisome] | several | - | ECH1 and ACOX1 | -
Beta Oxidation of Long Chain Fatty Acid (arm) | 4 CoA + 4 H2O + 4 NAD+ + 4 O2 + palmitoyl-CoA -> pmet_FAOXC16080x | peroxisome | - | (ACAA1 and HSD17B4 and ACOX1) or (ACAA1 and EHHADH and ACOX1) | -
Beta Oxidation of Long Chain Fatty Acid (No1) | 3.5613e-06 prot_Q15067 [extracellular] + 3.5613e-06 prot_P09110 [extracellular] + 3.5613e-06 prot_P51659 [extracellular] + pmet_FAOXC16080x [peroxisome] -> 4 acetyl-CoA [peroxisome] + 4 H+ [peroxisome] + 4 H2O2 [peroxisome] + 4 NADH [peroxisome] + octanoyl-CoA [peroxisome] | several | - | ACAA1 and HSD17B4 and ACOX1 | -
Fatty Acid Beta Oxidation (C8->C6), Peroxisomal (No1) | CoA [peroxisome] + H2O [peroxisome] + NAD+ [peroxisome] + O2 [peroxisome] + octanoyl-CoA [peroxisome] + 1.5288e-07 prot_Q08426 [extracellular] + 1.5288e-07 prot_Q15067 [extracellular] + 1.5288e-07 prot_P09110 [extracellular] + 1.5288e-07 prot_P51659 [extracellular] -> acetyl-CoA [peroxisome] + H+ [peroxisome] + H2O2 [peroxisome] + hexanoyl-CoA [peroxisome] + NADH [peroxisome] | several | - | ACAA1 and EHHADH and HSD17B4 and ACOX1 | -
Fatty Acid Beta Oxidation (C6->C4), Peroxisomal (No1) | CoA [peroxisome] + H2O [peroxisome] + hexanoyl-CoA [peroxisome] + NAD+ [peroxisome] + O2 [peroxisome] + 1.5288e-07 prot_Q08426 [extracellular] + 1.5288e-07 prot_Q15067 [extracellular] + 1.5288e-07 prot_P09110 [extracellular] + 1.5288e-07 prot_P51659 [extracellular] -> acetyl-CoA [peroxisome] + butyryl-CoA [peroxisome] + H+ [peroxisome] + H2O2 [peroxisome] + NADH [peroxisome] | several | - | ACAA1 and EHHADH and HSD17B4 and ACOX1 | -
Beta Oxidation of Long Chain Fatty Acid (No2) | 6.1151e-07 prot_Q08426 [extracellular] + 6.1151e-07 prot_Q15067 [extracellular] + 6.1151e-07 prot_P09110 [extracellular] + pmet_FAOXC16080x [peroxisome] -> 4 acetyl-CoA [peroxisome] + 4 H+ [peroxisome] + 4 H2O2 [peroxisome] + 4 NADH [peroxisome] + octanoyl-CoA [peroxisome] | several | - | ACAA1 and EHHADH and ACOX1 | -
Fatty Acid Beta Oxidation (C16->C14), Peroxisomal (No1) | CoA [peroxisome] + H2O [peroxisome] + NAD+ [peroxisome] + O2 [peroxisome] + palmitoyl-CoA [peroxisome] + 1.5288e-07 prot_Q08426 [extracellular] + 1.5288e-07 prot_Q15067 [extracellular] + 1.5288e-07 prot_P09110 [extracellular] + 1.5288e-07 prot_P51659 [extracellular] -> acetyl-CoA [peroxisome] + H+ [peroxisome] + H2O2 [peroxisome] + myristoyl-CoA [peroxisome] + NADH [peroxisome] | several | - | ACAA1 and EHHADH and HSD17B4 and ACOX1 | -
Fatty Acid Beta Oxidation (C14->C12), Peroxisomal (No1) | CoA [peroxisome] + H2O [peroxisome] + myristoyl-CoA [peroxisome] + NAD+ [peroxisome] + O2 [peroxisome] + 1.5288e-07 prot_Q08426 [extracellular] + 1.5288e-07 prot_Q15067 [extracellular] + 1.5288e-07 prot_P09110 [extracellular] + 1.5288e-07 prot_P51659 [extracellular] -> acetyl-CoA [peroxisome] + H+ [peroxisome] + H2O2 [peroxisome] + lauroyl-CoA [peroxisome] + NADH [peroxisome] | several | - | ACAA1 and EHHADH and HSD17B4 and ACOX1 | -
Fatty Acid Beta Oxidation (C12->C10), Peroxisomal (No1) | CoA [peroxisome] + H2O [peroxisome] + lauroyl-CoA [peroxisome] + NAD+ [peroxisome] + O2 [peroxisome] + 1.5288e-07 prot_Q08426 [extracellular] + 1.5288e-07 prot_Q15067 [extracellular] + 1.5288e-07 prot_P09110 [extracellular] + 1.5288e-07 prot_P51659 [extracellular] -> acetyl-CoA [peroxisome] + decanoyl-CoA [peroxisome] + H+ [peroxisome] + H2O2 [peroxisome] + NADH [peroxisome] | several | - | ACAA1 and EHHADH and HSD17B4 and ACOX1 | -
Fatty Acid Beta Oxidation (C10->C8), Peroxisomal (No1) | CoA [peroxisome] + decanoyl-CoA [peroxisome] + H2O [peroxisome] + NAD+ [peroxisome] + O2 [peroxisome] + 1.5288e-07 prot_Q08426 [extracellular] + 1.5288e-07 prot_Q15067 [extracellular] + 1.5288e-07 prot_P09110 [extracellular] + 1.5288e-07 prot_P51659 [extracellular] -> acetyl-CoA [peroxisome] + H+ [peroxisome] + H2O2 [peroxisome] + NADH [peroxisome] + octanoyl-CoA [peroxisome] | several | - | ACAA1 and EHHADH and HSD17B4 and ACOX1 | -
Carnitine Dimethyl Nonanoyl Transferase, Revsible, Peroxisomal (reversible) (No2) | 7.215e-06 prot_P43155 [extracellular] + pmet_CSNAT2x_REV [peroxisome] -> L-carnitine [peroxisome] + 4,8 Dimethylnonanoyl Coenzyme A [peroxisome] | several | - | CRAT | -
Carnitine Dimethyl Nonanoyl Transferase, Revsible, Peroxisomal (No2) | 7.215e-06 prot_P43155 [extracellular] + pmet_CSNAT2x [peroxisome] -> CoA [peroxisome] + 4,8-dimethylnonanoylcarnitine [peroxisome] | several | - | CRAT | -
Thioesterification of Succinyl Coenzyme A for Release into Cytosol (No1) | H2O [peroxisome] + succinyl-CoA [peroxisome] + 1.462e-06 prot_O14734 [extracellular] -> CoA [peroxisome] + H+ [peroxisome] + succinate [peroxisome] | several | - | ACOT8 | -
Formation of 3-Hydroxy-Adipoyl Coa (arm) | H2O + O2 + Adipoyl Coenzyme A -> pmet_3HADICOAx | peroxisome | - | (EHHADH and ACOX1) or (ECH1 and ACOX1) | -
Formation of 3-Hydroxy-Adipoyl Coa (No1) | 1.5288e-07 prot_Q08426 [extracellular] + 1.5288e-07 prot_Q15067 [extracellular] + pmet_3HADICOAx [peroxisome] -> H2O2 [peroxisome] + 3-Hydroxy-Adipoyl Coenzyme A [peroxisome] | several | - | EHHADH and ACOX1 | -
Formation of 3-Hydroxy-Adipoyl Coa (No2) | 12.8601 prot_Q15067 [extracellular] + 12.8601 prot_Q13011 [extracellular] + pmet_3HADICOAx [peroxisome] -> H2O2 [peroxisome] + 3-Hydroxy-Adipoyl Coenzyme A [peroxisome] | several | - | ECH1 and ACOX1 | -
Production of Hexadecanedioylcarnitine (reversible) (No2) | 0.0057438 prot_Q8TCG5 [extracellular] + pmet_C16DCc_REV [cytosol] -> L-carnitine [cytosol] + Hexadecanedioyl Coenzyme A [cytosol] | several | - | CPT1C | -
Production of Hexadecanedioylcarnitine (reversible) (No3) | 0.0057438 prot_Q92523 [extracellular] + pmet_C16DCc_REV [cytosol] -> L-carnitine [cytosol] + Hexadecanedioyl Coenzyme A [cytosol] | several | - | CPT1B | -
Production of Hexadecanedioylcarnitine (No2) | 0.0057438 prot_Q8TCG5 [extracellular] + pmet_C16DCc [cytosol] -> CoA [cytosol] + Hexadecanedioic Acid Mono-L-Carnitine Ester [cytosol] | several | - | CPT1C | -
Production of Hexadecanedioylcarnitine (No3) | 0.0057438 prot_Q92523 [extracellular] + pmet_C16DCc [cytosol] -> CoA [cytosol] + Hexadecanedioic Acid Mono-L-Carnitine Ester [cytosol] | several | - | CPT1B | -
Production of 3-Hydroxy Hexadecadienoyl Carnitine (reversible) (No2) | 0.0057438 prot_Q8TCG5 [extracellular] + pmet_C162OHc_REV [cytosol] -> L-carnitine [cytosol] + 3-Hydroxy Trans7,10-Hexadecadienoyl Coenzyme A [cytosol] | several | - | CPT1C | -
Production of 3-Hydroxy Hexadecadienoyl Carnitine (reversible) (No3) | 0.0057438 prot_Q92523 [extracellular] + pmet_C162OHc_REV [cytosol] -> L-carnitine [cytosol] + 3-Hydroxy Trans7,10-Hexadecadienoyl Coenzyme A [cytosol] | several | - | CPT1B | -
Production of 3-Hydroxy Hexadecadienoyl Carnitine (No2) | 0.0057438 prot_Q8TCG5 [extracellular] + pmet_C162OHc [cytosol] -> CoA [cytosol] + 3-Hydroxy Trans7,10-Hexadecadienoyl Carnitine [cytosol] | several | - | CPT1C | -
Production of 3-Hydroxy Hexadecadienoyl Carnitine (No3) | 0.0057438 prot_Q92523 [extracellular] + pmet_C162OHc [cytosol] -> CoA [cytosol] + 3-Hydroxy Trans7,10-Hexadecadienoyl Carnitine [cytosol] | several | - | CPT1B | -
Production of 3-Hydroxyhexadecenoylcarnitine (reversible) (No2) | 0.0057438 prot_Q8TCG5 [extracellular] + pmet_C161OHc_REV [cytosol] -> L-carnitine [cytosol] + 3-Hydroxyhexadecenoyl Coenzyme A [cytosol] | several | - | CPT1C | -
Production of 3-Hydroxyhexadecenoylcarnitine (reversible) (No3) | 0.0057438 prot_Q92523 [extracellular] + pmet_C161OHc_REV [cytosol] -> L-carnitine [cytosol] + 3-Hydroxyhexadecenoyl Coenzyme A [cytosol] | several | - | CPT1B | -
Production of 3-Hydroxyhexadecenoylcarnitine (No2) | 0.0057438 prot_Q8TCG5 [extracellular] + pmet_C161OHc [cytosol] -> CoA [cytosol] + 3-Hydroxyhexadecenoylcarnitine [cytosol] | several | - | CPT1C | -
Production of 3-Hydroxyhexadecenoylcarnitine (No3) | 0.0057438 prot_Q92523 [extracellular] + pmet_C161OHc [cytosol] -> CoA [cytosol] + 3-Hydroxyhexadecenoylcarnitine [cytosol] | several | - | CPT1B | -
Production of 3-Hydroxytetradecanoylcarnitine (reversible) (No2) | 0.0057438 prot_Q8TCG5 [extracellular] + pmet_C14OHc_REV [cytosol] -> L-carnitine [cytosol] + (S)-3-hydroxytetradecanoyl-CoA [cytosol] | several | - | CPT1C | -
Production of 3-Hydroxytetradecanoylcarnitine (reversible) (No3) | 0.0057438 prot_Q92523 [extracellular] + pmet_C14OHc_REV [cytosol] -> L-carnitine [cytosol] + (S)-3-hydroxytetradecanoyl-CoA [cytosol] | several | - | CPT1B | -
Production of 3-Hydroxytetradecanoylcarnitine (No2) | 0.0057438 prot_Q8TCG5 [extracellular] + pmet_C14OHc [cytosol] -> CoA [cytosol] + 3-Hydroxy-Tetradecanoyl Carnitine [cytosol] | several | - | CPT1C | -
Production of 3-Hydroxytetradecanoylcarnitine (No3) | 0.0057438 prot_Q92523 [extracellular] + pmet_C14OHc [cytosol] -> CoA [cytosol] + 3-Hydroxy-Tetradecanoyl Carnitine [cytosol] | several | - | CPT1B | -
Production of 3-Hydroxytetradeca Dienoyl Carnitine (reversible) (No2) | 0.0057438 prot_Q8TCG5 [extracellular] + pmet_C142OHc_REV [cytosol] -> L-carnitine [cytosol] + 3-Hydroxy Trans5,8Tetradecadienoyl Coenzyme A [cytosol] | several | - | CPT1C | -
Production of 3-Hydroxytetradeca Dienoyl Carnitine (reversible) (No3) | 0.0057438 prot_Q92523 [extracellular] + pmet_C142OHc_REV [cytosol] -> L-carnitine [cytosol] + 3-Hydroxy Trans5,8Tetradecadienoyl Coenzyme A [cytosol] | several | - | CPT1B | -
Production of 3-Hydroxytetradeca Dienoyl Carnitine (No2) | 0.0057438 prot_Q8TCG5 [extracellular] + pmet_C142OHc [cytosol] -> CoA [cytosol] + 3-Hydroxy Trans5,8Tetradecadienoyl Carnitine [cytosol] | several | - | CPT1C | -
Production of 3-Hydroxytetradeca Dienoyl Carnitine (No3) | 0.0057438 prot_Q92523 [extracellular] + pmet_C142OHc [cytosol] -> CoA [cytosol] + 3-Hydroxy Trans5,8Tetradecadienoyl Carnitine [cytosol] | several | - | CPT1B | -
Sink for Tetradecadienoyl Coenzyme A | Tetradecadienoyl Coenzyme A [cytosol] -> Tetradecadienoyl Coenzyme A [boundary] | several | - | - | - Closed in the default model.
Production of Tetradecadienoylcarnitine (reversible) (No2) | 0.0057438 prot_Q8TCG5 [extracellular] + pmet_C142CPT1_REV [cytosol] -> L-carnitine [cytosol] + Tetradecadienoyl Coenzyme A [cytosol] | several | - | CPT1C | -
Production of Tetradecadienoylcarnitine (reversible) (No3) | 0.0057438 prot_Q92523 [extracellular] + pmet_C142CPT1_REV [cytosol] -> L-carnitine [cytosol] + Tetradecadienoyl Coenzyme A [cytosol] | several | - | CPT1B | -
Production of Tetradecadienoylcarnitine (No2) | 0.0057438 prot_Q8TCG5 [extracellular] + pmet_C142CPT1 [cytosol] -> CoA [cytosol] + Tetradecadienoyl Carnitine [cytosol] | several | - | CPT1C | -
Production of Tetradecadienoylcarnitine (No3) | 0.0057438 prot_Q92523 [extracellular] + pmet_C142CPT1 [cytosol] -> CoA [cytosol] + Tetradecadienoyl Carnitine [cytosol] | several | - | CPT1B | -
Production of 3-Hydroxytetradecenoyl Carnitine (reversible) (No2) | 0.0057438 prot_Q8TCG5 [extracellular] + pmet_C141OHc_REV [cytosol] -> L-carnitine [cytosol] + 3-Hydroxy Tetradecenoyl-7 Coenzyme A [cytosol] | several | - | CPT1C | -
Production of 3-Hydroxytetradecenoyl Carnitine (reversible) (No3) | 0.0057438 prot_Q92523 [extracellular] + pmet_C141OHc_REV [cytosol] -> L-carnitine [cytosol] + 3-Hydroxy Tetradecenoyl-7 Coenzyme A [cytosol] | several | - | CPT1B | -
Production of 3-Hydroxytetradecenoyl Carnitine (No2) | 0.0057438 prot_Q8TCG5 [extracellular] + pmet_C141OHc [cytosol] -> CoA [cytosol] + 3-Hydroxy Tetradecenoyl-7-Carnitine [cytosol] | several | - | CPT1C | -
Production of 3-Hydroxytetradecenoyl Carnitine (No3) | 0.0057438 prot_Q92523 [extracellular] + pmet_C141OHc [cytosol] -> CoA [cytosol] + 3-Hydroxy Tetradecenoyl-7-Carnitine [cytosol] | several | - | CPT1B | -
Production of Myristoylcarnitine (reversible) (No2) | 0.0057438 prot_Q8TCG5 [extracellular] + pmet_C140CPT1_REV [cytosol] -> L-carnitine [cytosol] + myristoyl-CoA [cytosol] | several | - | CPT1C | -
Production of Myristoylcarnitine (reversible) (No3) | 0.0057438 prot_Q92523 [extracellular] + pmet_C140CPT1_REV [cytosol] -> L-carnitine [cytosol] + myristoyl-CoA [cytosol] | several | - | CPT1B | -
Production of Myristoylcarnitine (No2) | 0.0057438 prot_Q8TCG5 [extracellular] + pmet_C140CPT1 [cytosol] -> CoA [cytosol] + tetradecenoylcarnitine(5) [cytosol] | several | - | CPT1C | -
Production of Myristoylcarnitine (No3) | 0.0057438 prot_Q92523 [extracellular] + pmet_C140CPT1 [cytosol] -> CoA [cytosol] + tetradecenoylcarnitine(5) [cytosol] | several | - | CPT1B | -
Production of 3-Ohdodecanoylcarnitinec (reversible) (No2) | 0.0057438 prot_Q8TCG5 [extracellular] + pmet_C12OHc_REV [cytosol] -> L-carnitine [cytosol] + (S)-3-hydroxydodecanoyl-CoA [cytosol] | several | - | CPT1C | -
Production of 3-Ohdodecanoylcarnitinec (reversible) (No3) | 0.0057438 prot_Q92523 [extracellular] + pmet_C12OHc_REV [cytosol] -> L-carnitine [cytosol] + (S)-3-hydroxydodecanoyl-CoA [cytosol] | several | - | CPT1B | -
Production of 3-Ohdodecanoylcarnitinec (No2) | 0.0057438 prot_Q8TCG5 [extracellular] + pmet_C12OHc [cytosol] -> CoA [cytosol] + 3-Hydroxydodecanoylcarnitine [cytosol] | several | - | CPT1C | -
Production of 3-Ohdodecanoylcarnitinec (No3) | 0.0057438 prot_Q92523 [extracellular] + pmet_C12OHc [cytosol] -> CoA [cytosol] + 3-Hydroxydodecanoylcarnitine [cytosol] | several | - | CPT1B | -
Production of Dodecanoylcarnitine (reversible) (No2) | 0.0057438 prot_Q8TCG5 [extracellular] + pmet_C120CPT1_REV [cytosol] -> lauroyl-CoA [cytosol] + L-carnitine [cytosol] | several | - | CPT1C | -
Production of Dodecanoylcarnitine (reversible) (No3) | 0.0057438 prot_Q92523 [extracellular] + pmet_C120CPT1_REV [cytosol] -> lauroyl-CoA [cytosol] + L-carnitine [cytosol] | several | - | CPT1B | -
Production of Dodecanoylcarnitine (No2) | 0.0057438 prot_Q8TCG5 [extracellular] + pmet_C120CPT1 [cytosol] -> CoA [cytosol] + Lauroyl Carnitine [cytosol] | several | - | CPT1C | -
Production of Dodecanoylcarnitine (No3) | 0.0057438 prot_Q92523 [extracellular] + pmet_C120CPT1 [cytosol] -> CoA [cytosol] + Lauroyl Carnitine [cytosol] | several | - | CPT1B | -
Production of 3-Ohdecanoylcarnitinec (reversible) (No2) | 0.0057438 prot_Q8TCG5 [extracellular] + pmet_C10OHc_REV [cytosol] -> L-carnitine [cytosol] + (S)-hydroxydecanoyl-CoA [cytosol] | several | - | CPT1C | -
Production of 3-Ohdecanoylcarnitinec (reversible) (No3) | 0.0057438 prot_Q92523 [extracellular] + pmet_C10OHc_REV [cytosol] -> L-carnitine [cytosol] + (S)-hydroxydecanoyl-CoA [cytosol] | several | - | CPT1B | -
Production of 3-Ohdecanoylcarnitinec (No2) | 0.0057438 prot_Q8TCG5 [extracellular] + pmet_C10OHc [cytosol] -> CoA [cytosol] + 3-Hydroxydecanoylcarnitine [cytosol] | several | - | CPT1C | -
Production of 3-Ohdecanoylcarnitinec (No3) | 0.0057438 prot_Q92523 [extracellular] + pmet_C10OHc [cytosol] -> CoA [cytosol] + 3-Hydroxydecanoylcarnitine [cytosol] | several | - | CPT1B | -
Production of Sebacoylcarnitine (reversible) (No2) | 0.0057438 prot_Q8TCG5 [extracellular] + pmet_C10DCc_REV [cytosol] -> L-carnitine [cytosol] + Sebacoyl Coenzyme A [cytosol] | several | - | CPT1C | -
Production of Sebacoylcarnitine (reversible) (No3) | 0.0057438 prot_Q92523 [extracellular] + pmet_C10DCc_REV [cytosol] -> L-carnitine [cytosol] + Sebacoyl Coenzyme A [cytosol] | several | - | CPT1B | -
Production of Sebacoylcarnitine (No2) | 0.0057438 prot_Q8TCG5 [extracellular] + pmet_C10DCc [cytosol] -> CoA [cytosol] + Sebacoyl Carnitine [cytosol] | several | - | CPT1C | -
Production of Sebacoylcarnitine (No3) | 0.0057438 prot_Q92523 [extracellular] + pmet_C10DCc [cytosol] -> CoA [cytosol] + Sebacoyl Carnitine [cytosol] | several | - | CPT1B | -
Production of Decanoylcarnitine (reversible) (No2) | 0.0057438 prot_Q8TCG5 [extracellular] + pmet_C100CPT1_REV [cytosol] -> decanoyl-CoA [cytosol] + L-carnitine [cytosol] | several | - | CPT1C | -
Production of Decanoylcarnitine (reversible) (No3) | 0.0057438 prot_Q92523 [extracellular] + pmet_C100CPT1_REV [cytosol] -> decanoyl-CoA [cytosol] + L-carnitine [cytosol] | several | - | CPT1B | -
Production of Decanoylcarnitine (No2) | 0.0057438 prot_Q8TCG5 [extracellular] + pmet_C100CPT1 [cytosol] -> CoA [cytosol] + Decanoyl Carnitine [cytosol] | several | - | CPT1C | -
Production of Decanoylcarnitine (No3) | 0.0057438 prot_Q92523 [extracellular] + pmet_C100CPT1 [cytosol] -> CoA [cytosol] + Decanoyl Carnitine [cytosol] | several | - | CPT1B | -
Carnitine Fatty-Acyl Transferase (reversible) (No2) | 0.0057438 prot_Q8TCG5 [extracellular] + pmet_RTOTALCRNCPT1_REV [cytosol] -> L-carnitine [cytosol] + R Total Coenzyme A [cytosol] | several | - | CPT1C | -
Carnitine Fatty-Acyl Transferase (reversible) (No3) | 0.0057438 prot_Q92523 [extracellular] + pmet_RTOTALCRNCPT1_REV [cytosol] -> L-carnitine [cytosol] + R Total Coenzyme A [cytosol] | several | - | CPT1B | -
Carnitine Fatty-Acyl Transferase (No2) | 0.0057438 prot_Q8TCG5 [extracellular] + pmet_RTOTALCRNCPT1 [cytosol] -> CoA [cytosol] + R Total Carnitine [cytosol] | several | - | CPT1C | -
Carnitine Fatty-Acyl Transferase (No3) | 0.0057438 prot_Q92523 [extracellular] + pmet_RTOTALCRNCPT1 [cytosol] -> CoA [cytosol] + R Total Carnitine [cytosol] | several | - | CPT1B | -
Carnitine Fatty-Acyl Transferase (reversible) (No2) | 0.0057438 prot_Q8TCG5 [extracellular] + pmet_RTOTAL3CRNCPT1_REV [cytosol] -> L-carnitine [cytosol] + R Total 3 Coenzyme A [cytosol] | several | - | CPT1C | -
Carnitine Fatty-Acyl Transferase (reversible) (No3) | 0.0057438 prot_Q92523 [extracellular] + pmet_RTOTAL3CRNCPT1_REV [cytosol] -> L-carnitine [cytosol] + R Total 3 Coenzyme A [cytosol] | several | - | CPT1B | -
Carnitine Fatty-Acyl Transferase (No2) | 0.0057438 prot_Q8TCG5 [extracellular] + pmet_RTOTAL3CRNCPT1 [cytosol] -> CoA [cytosol] + R Total 3 Carnitine [cytosol] | several | - | CPT1C | -
Carnitine Fatty-Acyl Transferase (No3) | 0.0057438 prot_Q92523 [extracellular] + pmet_RTOTAL3CRNCPT1 [cytosol] -> CoA [cytosol] + R Total 3 Carnitine [cytosol] | several | - | CPT1B | -
Carnitine Fatty-Acyl Transferase (reversible) (No2) | 0.0057438 prot_Q8TCG5 [extracellular] + pmet_RTOTAL2CRNCPT1_REV [cytosol] -> L-carnitine [cytosol] + R Total 2 Coenzyme A [cytosol] | several | - | CPT1C | -
Carnitine Fatty-Acyl Transferase (reversible) (No3) | 0.0057438 prot_Q92523 [extracellular] + pmet_RTOTAL2CRNCPT1_REV [cytosol] -> L-carnitine [cytosol] + R Total 2 Coenzyme A [cytosol] | several | - | CPT1B | -
Carnitine Fatty-Acyl Transferase (No2) | 0.0057438 prot_Q8TCG5 [extracellular] + pmet_RTOTAL2CRNCPT1 [cytosol] -> CoA [cytosol] + R Total 2 Carnitine [cytosol] | several | - | CPT1C | -
Carnitine Fatty-Acyl Transferase (No3) | 0.0057438 prot_Q92523 [extracellular] + pmet_RTOTAL2CRNCPT1 [cytosol] -> CoA [cytosol] + R Total 2 Carnitine [cytosol] | several | - | CPT1B | -
Carnitine O-Palmitoyltransferase (reversible) (No2) | 0.0057438 prot_Q8TCG5 [extracellular] + pmet_LNLNCACPT1_REV [cytosol] -> L-carnitine [cytosol] + linolenoyl-CoA [cytosol] | several | - | CPT1C | -
Carnitine O-Palmitoyltransferase (reversible) (No3) | 0.0057438 prot_Q92523 [extracellular] + pmet_LNLNCACPT1_REV [cytosol] -> L-carnitine [cytosol] + linolenoyl-CoA [cytosol] | several | - | CPT1B | -
Carnitine O-Palmitoyltransferase (No2) | 0.0057438 prot_Q8TCG5 [extracellular] + pmet_LNLNCACPT1 [cytosol] -> CoA [cytosol] + Alpha-Linolenyl Carnitine [cytosol] | several | - | CPT1C | -
Carnitine O-Palmitoyltransferase (No3) | 0.0057438 prot_Q92523 [extracellular] + pmet_LNLNCACPT1 [cytosol] -> CoA [cytosol] + Alpha-Linolenyl Carnitine [cytosol] | several | - | CPT1B | -
Carnitine O-Palmitoyltransferase (reversible) (No2) | 0.0057438 prot_Q8TCG5 [extracellular] + pmet_ELAIDCPT1_REV [cytosol] -> (2E)-octadecenoyl-CoA [cytosol] + L-carnitine [cytosol] | several | - | CPT1C | -
Carnitine O-Palmitoyltransferase (reversible) (No3) | 0.0057438 prot_Q92523 [extracellular] + pmet_ELAIDCPT1_REV [cytosol] -> (2E)-octadecenoyl-CoA [cytosol] + L-carnitine [cytosol] | several | - | CPT1B | -
Carnitine O-Palmitoyltransferase (No2) | 0.0057438 prot_Q8TCG5 [extracellular] + pmet_ELAIDCPT1 [cytosol] -> (9E)-octadecenoylcarnitine [cytosol] + CoA [cytosol] | several | - | CPT1C | -
Carnitine O-Palmitoyltransferase (No3) | 0.0057438 prot_Q92523 [extracellular] + pmet_ELAIDCPT1 [cytosol] -> (9E)-octadecenoylcarnitine [cytosol] + CoA [cytosol] | several | - | CPT1B | -
Transport of Octadecenoyl Coenzyme A into Mitochondrial Matrix (reversible) (No2) | 0.0057438 prot_Q8TCG5 [extracellular] + pmet_C181CPT1_REV [cytosol] -> L-carnitine [cytosol] + oleoyl-CoA [cytosol] | several | - | CPT1C | -
Transport of Octadecenoyl Coenzyme A into Mitochondrial Matrix (reversible) (No3) | 0.0057438 prot_Q92523 [extracellular] + pmet_C181CPT1_REV [cytosol] -> L-carnitine [cytosol] + oleoyl-CoA [cytosol] | several | - | CPT1B | -
Transport of Octadecenoyl Coenzyme A into Mitochondrial Matrix (No2) | 0.0057438 prot_Q8TCG5 [extracellular] + pmet_C181CPT1 [cytosol] -> CoA [cytosol] + octadecenoylcarnitine(5) [cytosol] | several | - | CPT1C | -
Transport of Octadecenoyl Coenzyme A into Mitochondrial Matrix (No3) | 0.0057438 prot_Q92523 [extracellular] + pmet_C181CPT1 [cytosol] -> CoA [cytosol] + octadecenoylcarnitine(5) [cytosol] | several | - | CPT1B | -
Carnitine O-Palmitoyltransferase (reversible) (No2) | 0.0057438 prot_Q8TCG5 [extracellular] + pmet_C161CPT12_REV [cytosol] -> L-carnitine [cytosol] + (2E)-hexadecenoyl-CoA [cytosol] | several | - | CPT1C | -
Carnitine O-Palmitoyltransferase (reversible) (No3) | 0.0057438 prot_Q92523 [extracellular] + pmet_C161CPT12_REV [cytosol] -> L-carnitine [cytosol] + (2E)-hexadecenoyl-CoA [cytosol] | several | - | CPT1B | -
Carnitine O-Palmitoyltransferase (No2) | 0.0057438 prot_Q8TCG5 [extracellular] + pmet_C161CPT12 [cytosol] -> CoA [cytosol] + hexadecenoylcarnitine(9) [cytosol] | several | - | CPT1C | -
Carnitine O-Palmitoyltransferase (No3) | 0.0057438 prot_Q92523 [extracellular] + pmet_C161CPT12 [cytosol] -> CoA [cytosol] + hexadecenoylcarnitine(9) [cytosol] | several | - | CPT1B | -
Production of Isovalerylcarnitine (reversible) (No2) | 0.0057438 prot_Q8TCG5 [extracellular] + pmet_C50CPT1_REV [cytosol] -> L-carnitine [cytosol] + isovaleryl-CoA [cytosol] | several | - | CPT1C | -
Production of Isovalerylcarnitine (reversible) (No3) | 0.0057438 prot_Q92523 [extracellular] + pmet_C50CPT1_REV [cytosol] -> L-carnitine [cytosol] + isovaleryl-CoA [cytosol] | several | - | CPT1B | -
Production of Isovalerylcarnitine (No2) | 0.0057438 prot_Q8TCG5 [extracellular] + pmet_C50CPT1 [cytosol] -> CoA [cytosol] + Isovaleryl Carnitine [cytosol] | several | - | CPT1C | -
Production of Isovalerylcarnitine (No3) | 0.0057438 prot_Q92523 [extracellular] + pmet_C50CPT1 [cytosol] -> CoA [cytosol] + Isovaleryl Carnitine [cytosol] | several | - | CPT1B | -
Aldehyde Dehydrogenase (Pristanal, NAD) (No1) | H2O [cytosol] + NAD+ [cytosol] + 2(S)-pristanal [cytosol] + 7.9365e-05 prot_P51648 [extracellular] -> 2 H+ [cytosol] + NADH [cytosol] + pristanic acid [cytosol] | several | - | ALDH3A2 | -
Fatty-Acid- Coenzyme A Ligase (No1) | ATP [cytosol] + CoA [cytosol] + pristanic acid [cytosol] + 0.0095785 prot_O14975 [extracellular] -> AMP [cytosol] + PPi [cytosol] + Pristanoyl Coenzyme A [cytosol] | several | - | SLC27A2 | -
Beta Oxidation of Long Chain Fatty Acid (Odd Chain) (No1) | 7 CoA [mitochondria] + 7 FAD [mitochondria] + 7 H2O [mitochondria] + heptadecanoyl-CoA [mitochondria] + 7 NAD+ [mitochondria] + 1.4468e-05 prot_P11310 [extracellular] -> 7 acetyl-CoA [mitochondria] + 7 FADH2 [mitochondria] + 7 H+ [mitochondria] + 7 NADH [mitochondria] + propanoyl-CoA [mitochondria] | several | - | ACADM | -
Beta Oxidation of Fatty Acid (arm) | 5 CoA + 3 FAD + 5 H2O + linoleoyl-CoA + 5 NAD+ -> pmet_FAOXC182806m | mitochondria | - | ACADM or ACADS | -
Beta Oxidation of Fatty Acid (No1) | 1.4468e-05 prot_P11310 [extracellular] + pmet_FAOXC182806m [mitochondria] -> 5 acetyl-CoA [mitochondria] + 3 FADH2 [mitochondria] + 5 H+ [mitochondria] + 5 NADH [mitochondria] + octanoyl-CoA [mitochondria] | several | - | ACADM | -
Beta Oxidation of Fatty Acid (No2) | 6.825e-06 prot_P16219 [extracellular] + pmet_FAOXC182806m [mitochondria] -> 5 acetyl-CoA [mitochondria] + 3 FADH2 [mitochondria] + 5 H+ [mitochondria] + 5 NADH [mitochondria] + octanoyl-CoA [mitochondria] | several | - | ACADS | -
Beta Oxidation of Fatty Acid (arm) | (6Z,9Z)-octadecadienoyl-CoA + 5 CoA + 3 FAD + 5 H2O + 5 NAD+ -> pmet_FAOXC18280m | mitochondria | - | ACADM or ACADS | -
Beta Oxidation of Fatty Acid (No1) | 1.4468e-05 prot_P11310 [extracellular] + pmet_FAOXC18280m [mitochondria] -> 5 acetyl-CoA [mitochondria] + 3 FADH2 [mitochondria] + 5 H+ [mitochondria] + 5 NADH [mitochondria] + octanoyl-CoA [mitochondria] | several | - | ACADM | -
Beta Oxidation of Fatty Acid (No2) | 6.825e-06 prot_P16219 [extracellular] + pmet_FAOXC18280m [mitochondria] -> 5 acetyl-CoA [mitochondria] + 3 FADH2 [mitochondria] + 5 H+ [mitochondria] + 5 NADH [mitochondria] + octanoyl-CoA [mitochondria] | several | - | ACADS | -
Beta Oxidation of Long Chain Fatty Acid (arm) | CoA + eicosanoyl-CoA + FAD + H2O + NAD+ -> pmet_FAOXC200180m | mitochondria | - | ACADM or ACADS | -
Beta Oxidation of Long Chain Fatty Acid (No1) | 1.4468e-05 prot_P11310 [extracellular] + pmet_FAOXC200180m [mitochondria] -> acetyl-CoA [mitochondria] + FADH2 [mitochondria] + H+ [mitochondria] + NADH [mitochondria] + stearoyl-CoA [mitochondria] | several | - | ACADM | -
Beta Oxidation of Long Chain Fatty Acid (arm) | CoA + FAD + H2O + NAD+ + stearoyl-CoA -> pmet_FAOXC180 | mitochondria | - | ACADM or ACADS | -
Beta Oxidation of Long Chain Fatty Acid (No1) | 1.4468e-05 prot_P11310 [extracellular] + pmet_FAOXC180 [mitochondria] -> acetyl-CoA [mitochondria] + FADH2 [mitochondria] + H+ [mitochondria] + NADH [mitochondria] + palmitoyl-CoA [mitochondria] | several | - | ACADM | -
Beta Oxidation of Long Chain Fatty Acid (No2) | 6.825e-06 prot_P16219 [extracellular] + pmet_FAOXC180 [mitochondria] -> acetyl-CoA [mitochondria] + FADH2 [mitochondria] + H+ [mitochondria] + NADH [mitochondria] + palmitoyl-CoA [mitochondria] | several | - | ACADS | -
Fatty Acid Beta Oxidation (C18->C18Oh), Mitochondrial (No1) | FAD [mitochondria] + H2O [mitochondria] + stearoyl-CoA [mitochondria] + 2.3837e-06 prot_P49748 [extracellular] + 2.3837e-06 prot_P40939 [extracellular] -> FADH2 [mitochondria] + (S)-3-Hydroxyoctadecanoyl Coenzyme A [mitochondria] | several | - | ACADVL and HADHA | -
Beta Oxidation of Long Chain Fatty Acid (No2) | 6.825e-06 prot_P16219 [extracellular] + pmet_FAOXC200180m [mitochondria] -> acetyl-CoA [mitochondria] + FADH2 [mitochondria] + H+ [mitochondria] + NADH [mitochondria] + stearoyl-CoA [mitochondria] | several | - | ACADS | -
Beta Oxidation of Fatty Acid (arm) | CoA + dihomo-gamma-linolenoyl-CoA + FAD + H2O + NAD+ -> pmet_FAOXC2031836m | mitochondria | - | ACADM or ACADS | -
Beta Oxidation of Fatty Acid (No1) | 1.4468e-05 prot_P11310 [extracellular] + pmet_FAOXC2031836m [mitochondria] -> acetyl-CoA [mitochondria] + FADH2 [mitochondria] + gamma-linolenoyl-CoA [mitochondria] + H+ [mitochondria] + NADH [mitochondria] | several | - | ACADM | -
Beta Oxidation of Fatty Acid (arm) | 5 CoA + gamma-linolenoyl-CoA + 5 H2O + 5 NAD+ + 2 O2 -> pmet_FAOXC183806m | mitochondria | - | ACADM or ACADS | -
Beta Oxidation of Fatty Acid (No1) | 1.4468e-05 prot_P11310 [extracellular] + pmet_FAOXC183806m [mitochondria] -> 5 acetyl-CoA [mitochondria] + 5 H+ [mitochondria] + 2 H2O2 [mitochondria] + 5 NADH [mitochondria] + octanoyl-CoA [mitochondria] | several | - | ACADM | -
Beta Oxidation of Fatty Acid (No2) | 6.825e-06 prot_P16219 [extracellular] + pmet_FAOXC183806m [mitochondria] -> 5 acetyl-CoA [mitochondria] + 5 H+ [mitochondria] + 2 H2O2 [mitochondria] + 5 NADH [mitochondria] + octanoyl-CoA [mitochondria] | several | - | ACADS | -
Fatty Acid Beta Oxidation (C18:3->C16:3), Mitochondrial (No1) | CoA [mitochondria] + FAD [mitochondria] + gamma-linolenoyl-CoA [mitochondria] + H2O [mitochondria] + NAD+ [mitochondria] + 6.825e-06 prot_P49748 [extracellular] + 6.825e-06 prot_P40939 [extracellular] + 6.825e-06 prot_P55084 [extracellular] -> acetyl-CoA [mitochondria] + FADH2 [mitochondria] + H+ [mitochondria] + NADH [mitochondria] + 4,7,10-Hexadecatrienoyl Coenzyme A [mitochondria] | several | - | ACADVL and HADHA and HADHB | -
Fatty Acid Beta Oxidation (C16:3->C16:4), Mitochondrial (No1) | FAD [mitochondria] + 4,7,10-Hexadecatrienoyl Coenzyme A [mitochondria] + 6.825e-06 prot_P49748 [extracellular] -> FADH2 [mitochondria] + 2,4,7,10-Hexadecatetraenoyl Coenzyme A [mitochondria] | several | - | ACADVL | -
Fatty Acid Beta Oxidation (C16:4->C16:3), Mitochondrial (No1) | H+ [mitochondria] + NADPH [mitochondria] + 2,4,7,10-Hexadecatetraenoyl Coenzyme A [mitochondria] + 2.924e-05 prot_Q16698 [extracellular] -> NADP+ [mitochondria] + 3,7,10-Hexadecatrienoyl Coenzyme A [mitochondria] | several | - | DECR1 | -
Isomerization (C16:3), Mitochondrial (No1) | 3,7,10-Hexadecatrienoyl Coenzyme A [mitochondria] + 1.0175e-05 prot_P42126 [extracellular] -> 2,7,10-Hexadecatrienoyl Coenzyme A [mitochondria] | several | - | ECI1 | -
Fatty Acid Beta Oxidation (C16:3->C14:2), Mitochondrial (No1) | CoA [mitochondria] + H2O [mitochondria] + NAD+ [mitochondria] + 2,7,10-Hexadecatrienoyl Coenzyme A [mitochondria] + 1.8769e-05 prot_P40939 [extracellular] + 1.8769e-05 prot_P55084 [extracellular] -> acetyl-CoA [mitochondria] + H+ [mitochondria] + NADH [mitochondria] + 5,8-Tetradecadienoyl Coenzyme A [mitochondria] | several | - | HADHA and HADHB | -
Fatty Acid Beta Oxidation (C14:2->C12:2), Mitochondrial (No1) | CoA [mitochondria] + FAD [mitochondria] + H2O [mitochondria] + NAD+ [mitochondria] + 5,8-Tetradecadienoyl Coenzyme A [mitochondria] + 6.825e-06 prot_P49748 [extracellular] + 6.825e-06 prot_P40939 [extracellular] + 6.825e-06 prot_P55084 [extracellular] -> acetyl-CoA [mitochondria] + FADH2 [mitochondria] + H+ [mitochondria] + NADH [mitochondria] + 3,6-Dodecadienoyl Coenzyme A [mitochondria] | several | - | ACADVL and HADHA and HADHB | -
Isomerization (C12:2), Mitochondrial (No1) | 3,6-Dodecadienoyl Coenzyme A [mitochondria] + 1.0175e-05 prot_P42126 [extracellular] -> 2,6-Dodecadienoyl Coenzyme A [mitochondria] | several | - | ECI1 | -
Fatty Acid Beta Oxidation (C12:2->C10:1), Mitochondrial (No1) | CoA [mitochondria] + H2O [mitochondria] + NAD+ [mitochondria] + 2,6-Dodecadienoyl Coenzyme A [mitochondria] + 1.5288e-07 prot_P30084 [extracellular] + 1.5288e-07 prot_Q16836 [extracellular] + 1.5288e-07 prot_P42765 [extracellular] -> 4-cis-decenoyl-CoA [mitochondria] + acetyl-CoA [mitochondria] + H+ [mitochondria] + NADH [mitochondria] | several | - | ECHS1 and HADH and ACAA2 | -

Subsystem: Fatty acid oxidation